SRR9222132.asm1 (Gibbons-Lab/2021_microbiome_course_data): Tyrosine, Tryptophan, and Phenylalanine Metabolism
Organism: an organism or community that the file does not name
26 reactions and 29 genes.
The model file names no subsystems; reactions are grouped by the subsystem or pathway that their identifiers have in BiGG, VMH, KEGG or MetaCyc, so a group may be only a fragment of its pathway.

1. Amidase (AMID2), EC 3.5.1.11, 3.5.1.4
   H2O + 2 Phenylacetamide -> Ammonium + Phenylacetic acid  (cytosol)
   Genes: k141_104_35 or k141_35_81
   KEGG R02540; MetaNetX MNXR95813

2. 3-deoxy-D-arabino-heptulosonate 7-phosphate synthetase (DDPA), EC 2.5.1.54
   D-Erythrose 4-phosphate + H2O + Phosphoenolpyruvate -> 2-Dehydro-3-deoxy-D-arabino-heptonate 7-phosphate + Phosphate  (cytosol)
   Genes: k141_118_63 or k141_118_64
   Rhea 14717, 14718; KEGG R01826; MetaNetX MNXR97218

3. 3-dehydroquinate synthase (DHQS), EC 4.2.3.4
   2-Dehydro-3-deoxy-D-arabino-heptonate 7-phosphate -> 3-Dehydroquinate + Phosphate  (cytosol)
   Genes: k141_112_159 or k141_112_165
   Rhea 21968, 21969; KEGG R03083; MetaNetX MNXR97447

4. 3-dehydroquinate dehydratase, irreversible (DHQTi), EC 4.2.1.10
   3-Dehydroquinate -> 3-Dehydroshikimate + H2O  (cytosol)
   Genes: k141_112_157 or k141_112_159 or k141_112_69
   Rhea 21096, 21097; KEGG R03084; MetaNetX MNXR97449

5. Shikimate dehydrogenase (SHK3Dr), EC 1.1.1.25, 1.1.1.282
   3-Dehydroshikimate + H+ + NADPH <-> NADP+ + Shikimate  (cytosol)
   Genes: k141_112_158 or k141_112_159
   Rhea 17737, 17738; KEGG R02413; MetaNetX MNXR104378

6. Shikimate kinase (SHKK), EC 2.7.1.71
   ATP + Shikimate -> ADP + H+ + Shikimate 5-phosphate  (cytosol)
   Genes: k141_112_159 or k141_112_165
   Rhea 13121, 13122; KEGG R02412; MetaNetX MNXR104379

7. 3-phosphoshikimate 1-carboxyvinyltransferase (PSCVT), EC 2.5.1.19
   Phosphoenolpyruvate + Shikimate 5-phosphate <-> 5-O-(1-Carboxyvinyl)-3-phosphoshikimate + Phosphate  (cytosol)
   Genes: k141_112_159 or k141_112_164
   Rhea 21256, 21257; KEGG R03460; MetaNetX MNXR103226

8. Chorismate synthase (CHORS), EC 4.2.3.5
   5-O-(1-Carboxyvinyl)-3-phosphoshikimate -> Chorismate + Phosphate  (cytosol)
   Genes: k141_112_160
   Rhea 21020, 21021; KEGG R01714; MetaNetX MNXR96709

9. Anthranilate synthase (ANS), EC 4.1.3.27
   Chorismate + L-Glutamine -> Anthranilate + L-Glutamate + H+ + Pyruvate  (cytosol)
   Genes: k141_122_181 or k141_122_182 or k141_122_183 or (k141_122_180 and k141_122_183) or (k141_122_181 and k141_122_183) or (k141_122_182 and k141_122_183)
   Rhea 21732, 21733; KEGG R00986; MetaNetX MNXR95843

10. Anthranilate phosphoribosyltransferase (ANPRT), EC 2.4.2.18
   Anthranilate + 5-Phospho-alpha-D-ribose 1-diphosphate -> Diphosphate + N-(5-Phospho-D-ribosyl)anthranilate  (cytosol)
   Genes: k141_122_181 or k141_122_183
   Rhea 11768, 11769; KEGG R01073; MetaNetX MNXR95842

11. Phosphoribosylanthranilate isomerase (irreversible) (PRAIi), EC 5.3.1.24
   N-(5-Phospho-D-ribosyl)anthranilate -> 1-(2-Carboxyphenylamino)-1-deoxy-D-ribulose 5-phosphate  (cytosol)
   Genes: k141_122_179 or k141_74_46
   Rhea 21540, 21541; KEGG R03509; MetaNetX MNXR103156

12. Indole-3-glycerol-phosphate synthase (IGPS), EC 4.1.1.48
   1-(2-Carboxyphenylamino)-1-deoxy-D-ribulose 5-phosphate + H+ -> C'-(3-Indolyl)-glycerol 3-phosphate + CO2 + H2O  (cytosol)
   Genes: k141_122_179 or k141_122_180
   Rhea 23476, 23477; KEGG R03508; MetaNetX MNXR100814

13. Tryptophan synthase (indoleglycerol phosphate) (TRPS1), EC 4.2.1.20
   C'-(3-Indolyl)-glycerol 3-phosphate + L-Serine -> Glyceraldehyde 3-phosphate + H2O + L-Tryptophan  (cytosol)
   Genes: k141_122_177 or k141_122_178 or (k141_122_177 and k141_122_178)
   Rhea 10532, 10533; KEGG R02722; MetaNetX MNXR104343

14. Tryptophan synthase (indoleglycerol phosphate) (TRPS3), EC 4.1.2.8, 4.2.1.20
   C'-(3-Indolyl)-glycerol 3-phosphate -> Glyceraldehyde 3-phosphate + Indole  (cytosol)
   Genes: k141_122_177 or k141_122_178 or (k141_122_177 and k141_122_178)
   Rhea 14081, 14082; KEGG R02340; MetaNetX MNXR99889

15. Tryptophan synthase (indole) (TRPS2), EC 4.2.1.122, 4.2.1.20
   Indole + L-Serine -> H2O + L-Tryptophan  (cytosol)
   Genes: k141_122_178 or (k141_122_177 and k141_122_178)
   Rhea 26434, 26435; KEGG R00674; MetaNetX MNXR104946

16. Phenylalanine transaminase (PHETA1), EC 2.6.1.1, 2.6.1.5, 2.6.1.57, 2.6.1.9
   2-Oxoglutarate + L-Phenylalanine <-> L-Glutamate + Phenylpyruvate  (cytosol)
   Genes: k141_104_26 or k141_11_32 or k141_122_80 or k141_74_47 or k141_74_52 or k141_87_5
   Rhea 25152, 25153; KEGG R00694; MetaNetX MNXR126234

17. Tyrosine transaminase (TYRTA), EC 2.6.1.1, 2.6.1.5, 2.6.1.57, 2.6.1.9
   2-Oxoglutarate + L-Tyrosine <-> 3-(4-Hydroxyphenyl)pyruvate + L-Glutamate  (cytosol)
   Genes: k141_104_26 or k141_11_32 or k141_122_80 or k141_74_47 or k141_74_52 or k141_87_5
   Rhea 15093, 15094; KEGG R00734; MetaNetX MNXR105000

18. Tyrosine transaminase  irreversible (TYRTAi), EC 2.6.1.1, 2.6.1.5, 2.6.1.57, 2.6.1.9
   3-(4-Hydroxyphenyl)pyruvate + L-Glutamate -> 2-Oxoglutarate + L-Tyrosine  (cytosol)
   Genes: k141_11_32 or k141_122_80 or k141_74_52
   Rhea 15093, 15094; KEGG R00734; MetaNetX MNXR105000

19. Chorismate mutase (CHORM), EC 5.4.99.5
   Chorismate -> Prephenate  (cytosol)
   Genes: k141_112_166 or k141_92_12
   Rhea 13897, 13898; KEGG R01715; MetaNetX MNXR96708

20. Prephenate dehydrogenase (PPND), EC 1.3.1.12
   NAD+ + Prephenate -> 3-(4-Hydroxyphenyl)pyruvate + CO2 + NADH  (cytosol)
   Genes: k141_112_161 or k141_112_164
   Rhea 13869, 13870; KEGG R01728; MetaNetX MNXR103121

21. Prephenate dehydrogenase  NADP (PPND2), EC 1.3.1.13
   NADP+ + Prephenate -> 3-(4-Hydroxyphenyl)pyruvate + CO2 + NADPH  (cytosol)
   Genes: k141_112_161
   Rhea 21640, 21641; KEGG R01730; MetaNetX MNXR103122

22. Prephenate dehydratase (PPNDH), EC 4.2.1.51, 4.2.1.91
   H+ + Prephenate -> CO2 + H2O + Phenylpyruvate  (cytosol)
   Genes: k141_112_166 or k141_92_12
   Rhea 21648, 21649; KEGG R01373; MetaNetX MNXR126086

23. Indole 3 pyruvate decarboxylase (INDPYRD), EC 4.1.1.43, 4.1.1.74
   H+ + Indolepyruvate <-> CO2 + Indole 3 acetaldehyde  (cytosol)
   Rhea 18017, 18018; KEGG R01974; MetaNetX MNXR100837

24. Aldehyde dehydrogenase  indole 3 acetaldehyde  NADP (ALDD20y), EC 1.2.1.5
   H2O + Indole 3 acetaldehyde + NADP+ -> 2 H+ + Indole 3 acetate + NADPH  (cytosol)
   Genes: k141_74_86
   MetaNetX MNXR95746

25. Quinate dehydrogenase (QUINDH), EC 1.1.1.24, 1.1.1.282
   NAD+ + Quinate -> 3-Dehydroquinate + H+ + NADH  (cytosol)
   Genes: k141_112_158
   Rhea 22364, 22365; KEGG R01872; MetaNetX MNXR103398

26. Quinate dehydrogenase (NADP) (QUINDHyi)
   NADP+ + Quinate -> 3-Dehydroquinate + H+ + NADPH  (cytosol)
   Genes: k141_112_158